bin15.mdl (vicru93/Community-scale-metabolic-modelling-in-AD): Terpenoid backbone biosynthesis
Organism: an organism or community that the file does not name
11 reactions.
The model file names no subsystems; reactions are grouped by the subsystem or pathway that their identifiers have in BiGG, VMH, KEGG or MetaCyc, so a group may be only a fragment of its pathway.

reaction | equation | compartment | EC | gene rule | PMID
1-Deoxy-D-xylulose-5-phosphate isomeroreductase | 1-deoxy-D-xylulose5-phosphate + NADPH + H+ -> 2-C-methyl-D-erythritol4-phosphate + NADP | cytosol | 1.1.1.267 | - | -
CTP: 2-C-Methyl-D-erythritol 4-phosphate cytidylyltransferase | CTP + 2-C-methyl-D-erythritol4-phosphate -> PPi + 4--cytidine5-diphospho-2-C-methyl-D-erythritol | cytosol | 2.7.7.60 | - | -
ATP:4-(Cytidine 5'-diphospho)-2-C-methyl-D-erythritol 2-phosphotransferase | 4--cytidine5-diphospho-2-C-methyl-D-erythritol + ATP -> ADP + H+ + 2-phospho-4--cytidine5-diphospho-2-C-methyl-D-erythritol | cytosol | 2.7.1.148 | - | -
2-Phospho-4-(cytidine 5'-diphospho)-2-C-methyl-D-erythritol CMP-lyase (cyclizing) | 2-phospho-4--cytidine5-diphospho-2-C-methyl-D-erythritol -> CMP + 2-C-methyl-D-erythritol2-4-cyclodiphosphate | cytosol | 4.6.1.12 | - | -
1-hydroxy-2-methyl-2-(E)-butenyl 4-diphosphate reductase (dmpp) | NADH + H+ + 1-Hydroxy-2-methyl-2-butenyl 4-diphosphate -> DMAPP + H2O + NAD | cytosol | 1.17.1.2 | - | -
Dimethylallyl-diphosphate:isopentenyl-diphosphate | Isopentenyldiphosphate + DMAPP -> Geranyldiphosphate + PPi + H+ | cytosol | 2.5.1.1 | - | -
Geranyl-diphosphate:isopentenyl-diphosphate geranyltrans-transferase | Isopentenyldiphosphate + Geranyldiphosphate -> PPi + H+ + Farnesyldiphosphate | cytosol | 2.5.1.10 | - | -
trans,trans-Farnesyl-diphosphate:isopentenyl-diphosphate farnesyltranstransferase | Farnesyldiphosphate + Isopentenyldiphosphate -> Geranylgeranyl diphosphate + PPi + H+ | cytosol | 2.5.1.29 | - | -
geranylgeranyl-diphosphate:isopentenyl-diphosphate transferase (adding 2 isopentenyl units) | 2 Isopentenyldiphosphate + Geranylgeranyl diphosphate -> 2 PPi + 2 H+ + all-trans-Hexaprenyl diphosphate | cytosol | 2.5.1.82 | - | -
geranyl-diphosphate:isopentenyl-diphosphate transtransferase (adding 7 isopentenyl units) | 7 Isopentenyldiphosphate + Geranyldiphosphate -> 7 PPi + 7 H+ + Solanesyl diphosphate | cytosol | 2.5.1.84 | - | -
isopentenyl-diphosphate:NAD+ oxidoreductase | NADH + H+ + 1-Hydroxy-2-methyl-2-butenyl 4-diphosphate -> H2O + NAD + Isopentenyldiphosphate | cytosol | 1.17.1.2 | - | -